One subsystem of AGORA2 Enterococcus faecalis UAA905, a genome-scale metabolic model of Enterococcus faecalis UAA905, version 2.01: 4 reactions and 5 genes.

reaction | equation | compartment | EC | gene rule | PMID
Dimethylallyltranstransferase | Dimethylallyl diphosphate + Isopentenyl diphosphate → Geranyl diphosphate + Diphosphate | cytosol | 2.5.1.1 | unknown genes and SCO_RS07450 and unknown gene | -
Geranyltranstransferase | Geranyl diphosphate + Isopentenyl diphosphate → Farnesyl diphosphate + Diphosphate | cytosol | 2.5.1.10 | unknown genes and SCO_RS07450 and unknown gene | -
Farnesyltranstransferase | Farnesyl diphosphate + Isopentenyl diphosphate → 2-trans,6-trans,10-trans-geranylgeranyl diphosphate(3-) + Diphosphate | cytosol | 2.5.1.29 | (SCO_RS16840 or SCO_RS12495) or SCO_RS16835 | -
Farnesyltranstransferase (Trans, Trans, Cis-Geranylgeranyl Diphosphate-Generating) | Farnesyl diphosphate + Isopentenyl diphosphate → Diphosphate + trans,trans,cis-Geranylgeranyl diphosphate | cytosol | 2.5.1.- | SCO_RS13785 | -

Subsystem: Cholesterol metabolism